78346.0 (lanl/friendlyNets): Lysine biosynthesis
Organism: Bifidobacterium ruminantium
12 reactions and 10 genes.
The model file names no subsystems; reactions are grouped by the subsystem or pathway that their identifiers have in BiGG, VMH, KEGG or MetaCyc, so a group may be only a fragment of its pathway.

reaction | equation | compartment | EC | gene rule | PMID
rxn03087_c0: N-Succinyl-L-2,6-diaminoheptanedioate:2-oxoglutarate amino-transferase | N-Succinyl-L-2,6-diaminopimelate + 2-Oxoglutarate <=> N-Succinyl-L-2-amino-6-oxopimelate + L-Glutamate | cytosol | 2.6.1.17 | MBM6746211.1 | -
rxn01973_c0: N-Succinyl-LL-2,6-diaminoheptanedioate amidohydrolase | H2O + N-Succinyl-L-2,6-diaminopimelate <=> Succinate + LL-2,6-Diaminopimelate | cytosol | 3.5.1.18 | MBM6746411.1 or MBM6746270.1 or MBM6747666.1 | -
rxn01974_c0: LL-2,6-Diaminoheptanedioate 2-epimerase | LL-2,6-Diaminopimelate <=> meso-2,6-Diaminopimelate | cytosol | 5.1.1.7 | MBM6747273.1 | -
rxn00313_c0: meso-2,6-diaminoheptanedioate carboxy-lyase (L-lysine-forming) | H+ + meso-2,6-Diaminopimelate => CO2 + L-Lysine | cytosol | 4.1.1.20 | MBM6746841.1 | -
rxn02011_c0: UDP-N-acetylmuramoyl-L-alanyl-D-glutamate:(L)-meso-2,6-diaminoheptanedioate gamma-ligase (ADP-forming) | ATP + meso-2,6-Diaminopimelate + UDP-N-acetylmuramoyl-L-alanyl-D-glutamate => ADP + Phosphate + H+ + UDP-N-acetylmuramoyl-L-alanyl-D-gamma-glutamyl-meso-2-6-diaminopimelate | cytosol | 6.3.2.13 | - | -
rxn03164_c0: UDP-N-acetylmuramoyl-L-alanyl-D-glutamyl-meso-2,6-diaminoheptanedioate:D-alanyl-D-alanine ligase(ADP-forming) | UDP-N-acetylmuramoyl-L-alanyl-D-gamma-glutamyl-meso-2-6-diaminopimelate + ATP + Ala-Ala => ADP + Phosphate + H+ + UDP-N-acetylmuramoyl-L-alanyl-D-glutamyl-6-carboxy-L-lysyl-D-alanyl- D-alanine | cytosol | 6.3.2.10, 6.3.2.15 | MBM6746597.1 | -
rxn40037_c0: L-aspartate-4-semialdehyde hydro-lyase [adding pyruvate and cyclizing; (2S,4S)-4-hydroxy-2,3,4,5-tetrahydrodipicolinate-forming] | Pyruvate + L-Aspartate4-semialdehyde <=> (2S,4S)-4-Hydroxy-2,3,4,5-tetrahydrodipicolinate + H2O + H+ | cytosol | 4.3.3.7 | MBM6747161.1 | -
rxn39452_c0: 2,3,4,5-tetrahydrodipicolinate:NADP+ 4-oxidoreductase | H2O + NADP + tetrahydrodipicolinate <=> NADPH + H+ + (2S,4S)-4-Hydroxy-2,3,4,5-tetrahydrodipicolinate | cytosol | - | MBM6747157.1 | -
rxn39451_c0: 2,3,4,5-tetrahydrodipicolinate:NAD+ 4-oxidoreductase | H2O + NAD + tetrahydrodipicolinate <=> NADH + H+ + (2S,4S)-4-Hydroxy-2,3,4,5-tetrahydrodipicolinate | cytosol | 1.17.1.8 | MBM6747157.1 | -
rxn03012_c0: rxn03012 | L-2-Amino-6-oxopimelate => H2O + H+ + tetrahydrodipicolinate | cytosol | 3.5.99.- | - | -
rxn03031_c0: Succinyl-CoA:2,3,4,5-tetrahydropyridine-2,6-dicarboxylate N-succinyltransferase | tetrahydrodipicolinate + H2O + Succinyl-CoA => CoA + N-Succinyl-L-2-amino-6-oxopimelate | cytosol | 2.3.1.117 | MBM6746071.1 | -
rxn02929_c0: 2,3,4,5-Tetrahydrodipicolinate:NADP+ oxidoreductase | NADP + tetrahydrodipicolinate <=> NADPH + H+ + Dihydrodipicolinate | cytosol | 1.3.1.26 | MBM6747157.1 | -